2'-deoxy-alpha-D-ribose 1-phosphate degradation in an organism or community that the file does not name
Subsystem of ecoli (jotech/gapseq), a genome-scale metabolic model of an organism or community that the file does not name. It holds 6 reactions and 7 genes.

1. D-Ribose 1,5-phosphomutase (rxn00778_c0), EC 5.4.2.2
   Ribose 1-phosphate <-> ribose-5-phosphate  (cytosol)
   Genes: NP_415214.1 or NP_416552.1 or NP_418800.1

2. butanal:NAD+ oxidoreductase (CoA-acylating) (rxn00869_c0), EC 1.2.1.10
   NAD + CoA + Butanal <-> H+ + NADH + Butyryl-CoA  (cytosol)
   Genes: NP_414885.1 or NP_415757.1 or NP_416950.1

3. 2-Deoxy-D-ribose 1-phosphate 1,5-phosphomutase (rxn01986_c0), EC 5.4.2.7
   deoxyribose-1-phosphate <-> deoxyribose-5-phosphate  (cytosol)
   Genes: NP_418800.1

4. 2-deoxy-D-ribose-5-phosphate acetaldehyde-lyase (D-glyceraldehyde-3-phosphate-forming) (rxn00784_c0), EC 4.1.2.4
   deoxyribose-5-phosphate <-> Acetaldehyde + Glyceraldehyde3-phosphate  (cytosol)
   Genes: NP_418798.1

5. acetaldehyde:NAD+ oxidoreductase (CoA-acetylating) (rxn00171_c0), EC 1.2.1.10
   NAD + CoA + Acetaldehyde <-> H+ + NADH + Acetyl-CoA  (cytosol)
   Genes: NP_414885.1 or NP_415757.1 or NP_416950.1

6. D-Ribose 1,5-phosphomutase (rxn15115_c0), EC 5.4.2.2
   Ribose 1-phosphate <-> alpha-D-Ribose 5-phosphate  (cytosol)
   Genes: NP_415214.1 or NP_416552.1 or NP_418800.1